A KEGG organism pathway
Organism: Alteromonas sp. OM2203 (Prokaryotes > Bacteria > other Gammaproteobacteria > Alteromonas)
Projected from a reference pathway through KEGG orthologs, so not all of it need apply to this organism.
Only part of this genome's gene assignments is listed here.

Reactions
- dTDP-glucose => dTDP-4-oxo-6-deoxy-D-glucose. dTDP-glucose <=> dTDP-4-oxo-6-deoxy-D-glucose + H2O (R06513, EC 4.2.1.46). Catalysed by dTDP-glucose 4,6-dehydratase: rfbB (ACM0P2_17155).

This pathway is Acarbose and validamycin biosynthesis - Alteromonas sp. OM2203.
KEGG pathway altz00525
Class: Metabolism > Biosynthesis of other secondary metabolites
